Alcanivorax-pacificus (paromita98/RECONSTRUCTION-OF-GENOME-SCALE-METABOLIC-MODEL): 4-aminobutanoate degradation V
Organism: Isoalcanivorax pacificus
8 reactions and 12 genes.

reaction | equation | compartment | EC | gene rule | PMID
rxn90001_c0: Butyryl-CoA dehydrogenase (Etf complex) | 2 NADH + Crotonyl-CoA + 2 Oxidizedferredoxin → 2 NAD + Butyryl-CoA + 2 Reducedferredoxin | cytosol | 1.3.1.109 | NZ_CP004387_1_1486070_1487230 or NZ_CP004387_1_1494203_1495345 or NZ_CP004387_1_1655092_1656213 or NZ_CP004387_1_1928012_1926861 or NZ_CP004387_1_21444_22580 or NZ_CP004387_1_2839150_2838017 or NZ_CP004387_1_3649695_3650813 or NZ_CP004387_1_984492_985610 | -
rxn00875_c0: Butanoyl-CoA:acetate CoA-transferase | Acetate + Butyryl-CoA ⇌ Acetyl-CoA + Butyrate | cytosol | 2.8.3.1, 2.8.3.8 | NZ_CP004387_1_125069_124416 and NZ_CP004387_1_125774_125091 | -
rxn00990_c0: Acetoacetyl-CoA:acetate CoA-transferase | Acetate + Acetoacetyl-CoA ⇌ Acetyl-CoA + Acetoacetate | cytosol | 2.8.3.1, 2.8.3.8 | NZ_CP004387_1_125069_124416 and NZ_CP004387_1_125774_125091 | -
rxn07623_c0: 3-hydroxy-5-oxohexanoyl-CoA:acetate CoA-transferase | H+ + Acetyl-CoA + 3-Hydroxy-5-oxohexanoate ⇌ Acetate + 3-Hydroxy-5-oxohexanoyl-CoA | cytosol | 2.8.3.1, 2.8.3.8 | NZ_CP004387_1_125069_124416 and NZ_CP004387_1_125774_125091 | -
rxn05833_c0: Acyl-CoA:acetate CoA-transferase | Acetate + Acyl-CoA → H+ + Acetyl-CoA + Alkanate | cytosol | 2.8.3.1, 2.8.3.8 | NZ_CP004387_1_125069_124416 and NZ_CP004387_1_125774_125091 | -
rxn08733_c0: Acetyl-CoA:hexanoate-CoA transferase | Acetyl-CoA + Hexanoate ⇌ Acetate + Hexanoyl-CoA | cytosol | 2.8.3.1, 2.8.3.8 | NZ_CP004387_1_125069_124416 and NZ_CP004387_1_125774_125091 | -
rxn00182_c0: L-Glutamate:NAD+ oxidoreductase (deaminating) | H2O + NAD + L-Glutamate ⇌ H+ + NH3 + NADH + 2-Oxoglutarate | cytosol | 1.4.1.3 | NZ_CP004387_1_4135373_4134042 | -
rxn00657_c0: beta-alanine:2-oxoglutarate aminotransferase | 2-Oxoglutarate + beta-Alanine ⇌ L-Glutamate + 3-Oxopropanoate | cytosol | 2.6.1.120 | NZ_CP004387_1_1332490_1331375 | -

Genes: NZ_CP004387_1_4135373_4134042, NZ_CP004387_1_1332490_1331375, NZ_CP004387_1_125069_124416, NZ_CP004387_1_125774_125091, NZ_CP004387_1_1486070_1487230, NZ_CP004387_1_1494203_1495345, NZ_CP004387_1_1655092_1656213, NZ_CP004387_1_1928012_1926861, NZ_CP004387_1_21444_22580, NZ_CP004387_1_2839150_2838017, NZ_CP004387_1_3649695_3650813, NZ_CP004387_1_984492_985610